# Fatty acid biosynthesis - Salmonella bongori serovar 48:z41:--
KEGG pathway sbv00061
Organism: Salmonella bongori serovar 48:z41:-- (Prokaryotes > Bacteria > Enterobacteria > Salmonella)
Genes are placed on KEGG's reference pathway by orthology. The organism may not use every step.
Class: Metabolism > Lipid metabolism

Fatty acid biosynthesis, elongation (module M00083, complete in this genome)
(1) Acetyl-[acyl-carrier protein] + Malonyl-[acyl-carrier protein] => Acetoacetyl-[acp]. Acetyl-[acyl-carrier protein] + Malonyl-[acyl-carrier protein] <=> Acetoacetyl-[acp] + CO2 + Acyl-carrier protein (R04355, EC 2.3.1.179, 2.3.1.41). Catalysed by 3-oxoacyl-[acyl-carrier-protein] synthase I: N643_10555; 3-oxoacyl-[acyl-carrier-protein] synthase II: N643_04920.
(2) Acetoacetyl-[acp] <=> (3R)-3-Hydroxybutanoyl-[acyl-carrier protein]. (3R)-3-Hydroxybutanoyl-[acyl-carrier protein] + NADP+ <=> Acetoacetyl-[acp] + NADPH + H+ (R04533, EC 1.1.1.100). Catalysed by 3-oxoacyl-[acyl-carrier protein] reductase: fabG (N643_04910).
(3) (3R)-3-Hydroxybutanoyl-[acyl-carrier protein] <=> But-2-enoyl-[acyl-carrier protein]. (3R)-3-Hydroxybutanoyl-[acyl-carrier protein] <=> But-2-enoyl-[acyl-carrier protein] + H2O (R04428, EC 4.2.1.59). Catalysed by 3-hydroxyacyl-[acyl-carrier protein] dehydratase / trans-2-decenoyl-[acyl-carrier protein] isomerase: N643_04325; 3-hydroxyacyl-[acyl-carrier-protein] dehydratase: N643_01060.
(4) But-2-enoyl-[acyl-carrier protein] <=> Butyryl-[acp]. Butyryl-[acp] + NAD+ <=> But-2-enoyl-[acyl-carrier protein] + NADH + H+ (R04429, EC 1.3.1.9). Catalysed by enoyl-[acyl-carrier protein] reductase I: N643_07510. Alternatively: Butyryl-[acp] + NADP+ <=> But-2-enoyl-[acyl-carrier protein] + NADPH + H+ (R04430, EC 1.3.1.10). Catalysed by enoyl-[acyl-carrier protein] reductase I: N643_07510.
(5) Butyryl-[acp] + Malonyl-[acyl-carrier protein] => 3-Oxohexanoyl-[acp]. Butyryl-[acp] + Malonyl-[acyl-carrier protein] <=> 3-Oxohexanoyl-[acp] + CO2 + Acyl-carrier protein (R04952, EC 2.3.1.179, 2.3.1.41). Catalysed by 3-oxoacyl-[acyl-carrier-protein] synthase I: N643_10555; 3-oxoacyl-[acyl-carrier-protein] synthase II: N643_04920.
(6) 3-Oxohexanoyl-[acp] <=> (3R)-3-Hydroxyhexanoyl-[acyl-carrier protein]. (3R)-3-Hydroxyhexanoyl-[acyl-carrier protein] + NADP+ <=> 3-Oxohexanoyl-[acp] + NADPH + H+ (R04953, EC 1.1.1.100). Catalysed by 3-oxoacyl-[acyl-carrier protein] reductase: fabG.
(7) (3R)-3-Hydroxyhexanoyl-[acyl-carrier protein] <=> trans-Hex-2-enoyl-[acp]. (3R)-3-Hydroxyhexanoyl-[acyl-carrier protein] <=> trans-Hex-2-enoyl-[acp] + H2O (R04954, EC 4.2.1.59). Catalysed by 3-hydroxyacyl-[acyl-carrier protein] dehydratase / trans-2-decenoyl-[acyl-carrier protein] isomerase: N643_04325; 3-hydroxyacyl-[acyl-carrier-protein] dehydratase: N643_01060.
(8) trans-Hex-2-enoyl-[acp] <=> Hexanoyl-[acp]. Hexanoyl-[acp] + NAD+ <=> trans-Hex-2-enoyl-[acp] + NADH + H+ (R04955, EC 1.3.1.9). Catalysed by enoyl-[acyl-carrier protein] reductase I: N643_07510. Alternatively: Hexanoyl-[acp] + NADP+ <=> trans-Hex-2-enoyl-[acp] + NADPH + H+ (R04956, EC 1.3.1.10). Catalysed by enoyl-[acyl-carrier protein] reductase I: N643_07510.
(9) Hexanoyl-[acp] + Malonyl-[acyl-carrier protein] => 3-Oxooctanoyl-[acp]. Hexanoyl-[acp] + Malonyl-[acyl-carrier protein] <=> 3-Oxooctanoyl-[acp] + CO2 + Acyl-carrier protein (R04957, EC 2.3.1.179, 2.3.1.41). Catalysed by 3-oxoacyl-[acyl-carrier-protein] synthase I: N643_10555; 3-oxoacyl-[acyl-carrier-protein] synthase II: N643_04920.
(10) 3-Oxooctanoyl-[acp] <=> (3R)-3-Hydroxyoctanoyl-[acyl-carrier protein]. (3R)-3-Hydroxyoctanoyl-[acyl-carrier protein] + NADP+ <=> 3-Oxooctanoyl-[acp] + NADPH + H+ (R04536, EC 1.1.1.100). Catalysed by 3-oxoacyl-[acyl-carrier protein] reductase: fabG.
(11) (3R)-3-Hydroxyoctanoyl-[acyl-carrier protein] <=> trans-Oct-2-enoyl-[acp]. (3R)-3-Hydroxyoctanoyl-[acyl-carrier protein] <=> trans-Oct-2-enoyl-[acp] + H2O (R04537, EC 4.2.1.59). Catalysed by 3-hydroxyacyl-[acyl-carrier protein] dehydratase / trans-2-decenoyl-[acyl-carrier protein] isomerase: N643_04325; 3-hydroxyacyl-[acyl-carrier-protein] dehydratase: N643_01060.
(12) trans-Oct-2-enoyl-[acp] <=> Octanoyl-[acp]. Octanoyl-[acp] + NAD+ <=> trans-Oct-2-enoyl-[acp] + NADH + H+ (R04958, EC 1.3.1.9). Catalysed by enoyl-[acyl-carrier protein] reductase I: N643_07510. Alternatively: Octanoyl-[acp] + NADP+ <=> trans-Oct-2-enoyl-[acp] + NADPH + H+ (R04959, EC 1.3.1.10). Catalysed by enoyl-[acyl-carrier protein] reductase I: N643_07510.
(13) Octanoyl-[acp] + Malonyl-[acyl-carrier protein] => 3-Oxodecanoyl-[acp]. Octanoyl-[acp] + Malonyl-[acyl-carrier protein] <=> 3-Oxodecanoyl-[acp] + CO2 + Acyl-carrier protein (R04960, EC 2.3.1.179, 2.3.1.41). Catalysed by 3-oxoacyl-[acyl-carrier-protein] synthase I: N643_10555; 3-oxoacyl-[acyl-carrier-protein] synthase II: N643_04920.
(14) 3-Oxodecanoyl-[acp] <=> (3R)-3-Hydroxydecanoyl-[acyl-carrier protein]. (3R)-3-Hydroxydecanoyl-[acyl-carrier protein] + NADP+ <=> 3-Oxodecanoyl-[acp] + NADPH (R04534, EC 1.1.1.100). Catalysed by 3-oxoacyl-[acyl-carrier protein] reductase: fabG.
(15) (3R)-3-Hydroxydecanoyl-[acyl-carrier protein] <=> trans-Dec-2-enoyl-[acp]. (3R)-3-Hydroxydecanoyl-[acyl-carrier protein] <=> trans-Dec-2-enoyl-[acp] + H2O (R04535, EC 4.2.1.59). Catalysed by 3-hydroxyacyl-[acyl-carrier protein] dehydratase / trans-2-decenoyl-[acyl-carrier protein] isomerase: N643_04325; 3-hydroxyacyl-[acyl-carrier-protein] dehydratase: N643_01060.
(16) trans-Dec-2-enoyl-[acp] <=> Decanoyl-[acp]. Decanoyl-[acp] + NAD+ <=> trans-Dec-2-enoyl-[acp] + NADH + H+ (R04961, EC 1.3.1.9). Catalysed by enoyl-[acyl-carrier protein] reductase I: N643_07510. Alternatively: Decanoyl-[acp] + NADP+ <=> trans-Dec-2-enoyl-[acp] + NADPH + H+ (R04962, EC 1.3.1.10). Catalysed by enoyl-[acyl-carrier protein] reductase I: N643_07510.
(17) Decanoyl-[acp] + Malonyl-[acyl-carrier protein] => 3-Oxododecanoyl-[acp]. Decanoyl-[acp] + Malonyl-[acyl-carrier protein] <=> 3-Oxododecanoyl-[acp] + CO2 + Acyl-carrier protein (R04963, EC 2.3.1.179, 2.3.1.41). Catalysed by 3-oxoacyl-[acyl-carrier-protein] synthase I: N643_10555; 3-oxoacyl-[acyl-carrier-protein] synthase II: N643_04920.
(18) 3-Oxododecanoyl-[acp] <=> (3R)-3-Hydroxydodecanoyl-[acyl-carrier protein]. (3R)-3-Hydroxydodecanoyl-[acyl-carrier protein] + NADP+ <=> 3-Oxododecanoyl-[acp] + NADPH + H+ (R04964, EC 1.1.1.100). Catalysed by 3-oxoacyl-[acyl-carrier protein] reductase: fabG.
(19) (3R)-3-Hydroxydodecanoyl-[acyl-carrier protein] <=> trans-Dodec-2-enoyl-[acp]. (3R)-3-Hydroxydodecanoyl-[acyl-carrier protein] <=> trans-Dodec-2-enoyl-[acp] + H2O (R04965, EC 4.2.1.59). Catalysed by 3-hydroxyacyl-[acyl-carrier protein] dehydratase / trans-2-decenoyl-[acyl-carrier protein] isomerase: N643_04325; 3-hydroxyacyl-[acyl-carrier-protein] dehydratase: N643_01060.
(20) trans-Dodec-2-enoyl-[acp] <=> Dodecanoyl-[acyl-carrier protein]. Dodecanoyl-[acyl-carrier protein] + NAD+ <=> trans-Dodec-2-enoyl-[acp] + NADH + H+ (R04724, EC 1.3.1.9). Catalysed by enoyl-[acyl-carrier protein] reductase I: N643_07510. Alternatively: Dodecanoyl-[acyl-carrier protein] + NADP+ <=> trans-Dodec-2-enoyl-[acp] + NADPH + H+ (R04725, EC 1.3.1.10). Catalysed by enoyl-[acyl-carrier protein] reductase I: N643_07510.
(21) Dodecanoyl-[acyl-carrier protein] + Malonyl-[acyl-carrier protein] => 3-Oxotetradecanoyl-[acp]. Dodecanoyl-[acyl-carrier protein] + Malonyl-[acyl-carrier protein] <=> 3-Oxotetradecanoyl-[acp] + CO2 + Acyl-carrier protein (R04726, EC 2.3.1.179, 2.3.1.41). Catalysed by 3-oxoacyl-[acyl-carrier-protein] synthase I: N643_10555; 3-oxoacyl-[acyl-carrier-protein] synthase II: N643_04920.
(22) 3-Oxotetradecanoyl-[acp] <=> (3R)-3-Hydroxytetradecanoyl-[acyl-carrier protein]. (3R)-3-Hydroxytetradecanoyl-[acyl-carrier protein] + NADP+ <=> 3-Oxotetradecanoyl-[acp] + NADPH + H+ (R04566, EC 1.1.1.100). Catalysed by 3-oxoacyl-[acyl-carrier protein] reductase: fabG.
(23) (3R)-3-Hydroxytetradecanoyl-[acyl-carrier protein] <=> trans-Tetradec-2-enoyl-[acp]. (3R)-3-Hydroxytetradecanoyl-[acyl-carrier protein] <=> trans-Tetradec-2-enoyl-[acp] + H2O (R04568, EC 4.2.1.59). Catalysed by 3-hydroxyacyl-[acyl-carrier protein] dehydratase / trans-2-decenoyl-[acyl-carrier protein] isomerase: N643_04325; 3-hydroxyacyl-[acyl-carrier-protein] dehydratase: N643_01060.
(24) trans-Tetradec-2-enoyl-[acp] <=> Tetradecanoyl-[acp]. Tetradecanoyl-[acp] + NAD+ <=> trans-Tetradec-2-enoyl-[acp] + NADH + H+ (R04966, EC 1.3.1.9). Catalysed by enoyl-[acyl-carrier protein] reductase I: N643_07510. Alternatively: Tetradecanoyl-[acp] + NADP+ <=> trans-Tetradec-2-enoyl-[acp] + NADPH + H+ (R04967, EC 1.3.1.10). Catalysed by enoyl-[acyl-carrier protein] reductase I: N643_07510.
(25) Tetradecanoyl-[acp] + Malonyl-[acyl-carrier protein] => 3-Oxohexadecanoyl-[acp]. Tetradecanoyl-[acp] + Malonyl-[acyl-carrier protein] <=> 3-Oxohexadecanoyl-[acp] + CO2 + Acyl-carrier protein (R04968, EC 2.3.1.179, 2.3.1.41). Catalysed by 3-oxoacyl-[acyl-carrier-protein] synthase I: N643_10555; 3-oxoacyl-[acyl-carrier-protein] synthase II: N643_04920.
(26) 3-Oxohexadecanoyl-[acp] <=> (3R)-3-Hydroxypalmitoyl-[acyl-carrier protein]. (3R)-3-Hydroxypalmitoyl-[acyl-carrier protein] + NADP+ <=> 3-Oxohexadecanoyl-[acp] + NADPH + H+ (R04543, EC 1.1.1.100). Catalysed by 3-oxoacyl-[acyl-carrier protein] reductase: fabG.
(27) (3R)-3-Hydroxypalmitoyl-[acyl-carrier protein] <=> trans-Hexadec-2-enoyl-[acp]. (3R)-3-Hydroxypalmitoyl-[acyl-carrier protein] <=> trans-Hexadec-2-enoyl-[acp] + H2O (R04544, EC 4.2.1.59). Catalysed by 3-hydroxyacyl-[acyl-carrier protein] dehydratase / trans-2-decenoyl-[acyl-carrier protein] isomerase: N643_04325; 3-hydroxyacyl-[acyl-carrier-protein] dehydratase: N643_01060.
(28) trans-Hexadec-2-enoyl-[acp] <=> Hexadecanoyl-[acp]. Hexadecanoyl-[acp] + NAD+ <=> trans-Hexadec-2-enoyl-[acp] + NADH + H+ (R04969, EC 1.3.1.9). Catalysed by enoyl-[acyl-carrier protein] reductase I: N643_07510. Alternatively: Hexadecanoyl-[acp] + NADP+ <=> trans-Hexadec-2-enoyl-[acp] + NADPH + H+ (R04970, EC 1.3.1.10). Catalysed by enoyl-[acyl-carrier protein] reductase I: N643_07510.

Fatty acid biosynthesis, initiation (module M00082, complete in this genome)
(1) Acetyl-CoA <=> Malonyl-CoA. ATP + Acetyl-CoA + HCO3- <=> ADP + Orthophosphate + Malonyl-CoA (R00742, EC 6.4.1.2). Catalysed by acetyl-CoA carboxylase, biotin carboxylase subunit: N643_14805; acetyl-CoA carboxylase carboxyl transferase subunit alpha: N643_01085; acetyl-CoA carboxylase carboxyl transferase subunit beta: N643_10515; acetyl-CoA carboxylase biotin carboxyl carrier protein: N643_14800.
(2) Malonyl-CoA => Malonyl-[acyl-carrier protein]. Malonyl-CoA + Acyl-carrier protein <=> CoA + Malonyl-[acyl-carrier protein] (R01626, EC 2.3.1.39). Catalysed by [acyl-carrier-protein] S-malonyltransferase: N643_04905.
(3) From the substrate of step 1: Acetyl-CoA => Acetyl-[acyl-carrier protein]. Reaction R01624. No gene is listed for this step.
(4) Acetyl-[acyl-carrier protein] + Malonyl-[acyl-carrier protein] => Acetoacetyl-[acp]. Reaction R04355 (N643_10555, N643_04920), as in step 1 of module M00083.
- Alternative to steps 3-4: Acetyl-CoA + Malonyl-[acyl-carrier protein] => Acetoacetyl-[acp]. Acetyl-CoA + Malonyl-[acyl-carrier protein] <=> Acetoacetyl-[acp] + CoA + CO2 (R10707, EC 2.3.1.180). Catalysed by 3-oxoacyl-[acyl-carrier-protein] synthase III: N643_04900.

Further reactions
- Hexadecanoic acid => Palmitoyl-CoA. ATP + Hexadecanoic acid + CoA <=> AMP + Palmitoyl-CoA + Diphosphate (R01280, EC 6.2.1.3). Catalysed by long-chain-fatty-acid---CoA ligase: N643_08135.
- Acyl-[acyl-carrier protein] + Malonyl-[acyl-carrier protein] => 3-Oxoacyl-[acyl-carrier protein]. Acyl-[acyl-carrier protein] + Malonyl-[acyl-carrier protein] <=> 3-Oxoacyl-[acyl-carrier protein] + CO2 + Acyl-carrier protein (R02768, EC 2.3.1.179, 2.3.1.41). Catalysed by 3-oxoacyl-[acyl-carrier-protein] synthase I: N643_10555; 3-oxoacyl-[acyl-carrier-protein] synthase II: N643_04920.
- 3-Oxoacyl-[acyl-carrier protein] <=> (3R)-3-Hydroxyacyl-[acyl-carrier protein]. (3R)-3-Hydroxyacyl-[acyl-carrier protein] + NADP+ <=> 3-Oxoacyl-[acyl-carrier protein] + NADPH + H+ (R02767, EC 1.1.1.100). Catalysed by 3-oxoacyl-[acyl-carrier protein] reductase: fabG.
- (3R)-3-Hydroxyacyl-[acyl-carrier protein] <=> trans-2,3-Dehydroacyl-[acyl-carrier protein]. (3R)-3-Hydroxyacyl-[acyl-carrier protein] <=> trans-2,3-Dehydroacyl-[acyl-carrier protein] + H2O (R10208, EC 4.2.1.59). Catalysed by 3-hydroxyacyl-[acyl-carrier protein] dehydratase / trans-2-decenoyl-[acyl-carrier protein] isomerase: N643_04325; 3-hydroxyacyl-[acyl-carrier-protein] dehydratase: N643_01060.
- trans-2,3-Dehydroacyl-[acyl-carrier protein] <=> Acyl-[acyl-carrier protein]. Acyl-[acyl-carrier protein] + NAD+ <=> trans-2,3-Dehydroacyl-[acyl-carrier protein] + NADH + H+ (R01403, EC 1.3.1.9). Catalysed by enoyl-[acyl-carrier protein] reductase I: N643_07510.
- trans-2,3-Dehydroacyl-[acyl-carrier protein] <=> Acyl-[acyl-carrier protein]. Acyl-[acyl-carrier protein] + NADP+ <=> trans-2,3-Dehydroacyl-[acyl-carrier protein] + NADPH + H+ (R01404, EC 1.3.1.10). Catalysed by enoyl-[acyl-carrier protein] reductase I: N643_07510.
- Hexadecanoyl-[acp] + Malonyl-[acyl-carrier protein] => 3-Oxostearoyl-[acp]. Hexadecanoyl-[acp] + Malonyl-[acyl-carrier protein] <=> 3-Oxostearoyl-[acp] + Acyl-carrier protein + CO2 (R07762, EC 2.3.1.179, 2.3.1.41). Catalysed by 3-oxoacyl-[acyl-carrier-protein] synthase I: N643_10555; 3-oxoacyl-[acyl-carrier-protein] synthase II: N643_04920.
- 3-Oxostearoyl-[acp] <=> (3R)-3-Hydroxyoctadecanoyl-[acyl-carrier protein]. 3-Oxostearoyl-[acp] + NADPH + H+ <=> (3R)-3-Hydroxyoctadecanoyl-[acyl-carrier protein] + NADP+ (R07763, EC 1.1.1.100). Catalysed by 3-oxoacyl-[acyl-carrier protein] reductase: fabG.
- (3R)-3-Hydroxyoctadecanoyl-[acyl-carrier protein] <=> (2E)-Octadecenoyl-[acp]. (3R)-3-Hydroxyoctadecanoyl-[acyl-carrier protein] <=> (2E)-Octadecenoyl-[acp] + H2O (R07764, EC 2.3.1.-, 4.2.1.-). Catalysed by 3-hydroxyacyl-[acyl-carrier-protein] dehydratase: N643_01060.
- (2E)-Octadecenoyl-[acp] <=> Octadecanoyl-[acyl-carrier protein]. (2E)-Octadecenoyl-[acp] + NADH + H+ <=> Octadecanoyl-[acyl-carrier protein] + NAD+ (R07765, EC 1.3.1.9). Catalysed by enoyl-[acyl-carrier protein] reductase I: N643_07510.
- trans-Dec-2-enoyl-[acp] <=> cis-Dec-3-enoyl-[acp] (R07639, EC 5.3.3.14). Catalysed by 3-hydroxyacyl-[acyl-carrier protein] dehydratase / trans-2-decenoyl-[acyl-carrier protein] isomerase: N643_04325.
- Long-chain fatty acid => Long-chain acyl-CoA. ATP + Long-chain fatty acid + CoA <=> AMP + Diphosphate + Long-chain acyl-CoA (R00390, EC 6.2.1.3). Catalysed by long-chain-fatty-acid---CoA ligase: N643_08135.

Compounds on the reference map, across all species
Acetyl-CoA; Malonyl-CoA; Palmitoyl-CoA; Acyl-[acyl-carrier protein]; Acyl-carrier protein; Hexadecanoic acid; Malonate; Long-chain fatty acid; 3-Oxoacyl-[acyl-carrier protein]; trans-2,3-Dehydroacyl-[acyl-carrier protein]; (9Z)-Octadecenoic acid; Oleoyl-[acyl-carrier protein]; Malonyl-[acyl-carrier protein]; (3R)-3-Hydroxyacyl-[acyl-carrier protein]; Octadecanoic acid; Decanoic acid; Dodecanoic acid; Long-chain acyl-CoA; Acetyl-[acyl-carrier protein]; Octadecanoyl-[acyl-carrier protein]; cis-Dec-3-enoyl-[acp]; But-2-enoyl-[acyl-carrier protein]; (3R)-3-Hydroxybutanoyl-[acyl-carrier protein]; (3R)-3-Hydroxydecanoyl-[acyl-carrier protein]; (3R)-3-Hydroxyoctanoyl-[acyl-carrier protein]; (3R)-3-Hydroxypalmitoyl-[acyl-carrier protein]; (3R)-3-Hydroxytetradecanoyl-[acyl-carrier protein]; Dodecanoyl-[acyl-carrier protein]; Acetoacetyl-[acp]; Butyryl-[acp]; 3-Oxohexanoyl-[acp]; (3R)-3-Hydroxyhexanoyl-[acyl-carrier protein]; trans-Hex-2-enoyl-[acp]; Hexanoyl-[acp]; 3-Oxooctanoyl-[acp]; trans-Oct-2-enoyl-[acp]; Octanoyl-[acp]; 3-Oxodecanoyl-[acp]; trans-Dec-2-enoyl-[acp]; Decanoyl-[acp]; 3-Oxododecanoyl-[acp]; (3R)-3-Hydroxydodecanoyl-[acyl-carrier protein]; trans-Dodec-2-enoyl-[acp]; 3-Oxotetradecanoyl-[acp]; trans-Tetradec-2-enoyl-[acp]; Tetradecanoyl-[acp]; 3-Oxohexadecanoyl-[acp]; trans-Hexadec-2-enoyl-[acp]; Hexadecanoyl-[acp]; Octanoic acid; Tetradecanoic acid; (9Z)-Hexadecenoic acid; 3-Oxostearoyl-[acp]; (3R)-3-Hydroxyoctadecanoyl-[acyl-carrier protein]; (2E)-Octadecenoyl-[acp]; Hexadecenoyl-[acyl-carrier protein]; Long-chain acyl-[acyl-carrier protein]; n-7 Unsaturated acyl-[acyl-carrier protein]

Modules complete in this genome
- beta-Oxidation, acyl-CoA synthesis (M00086)
- Fatty acid biosynthesis, initiation (M00082)
- Fatty acid biosynthesis, elongation (M00083)

Related pathways
- Citrate cycle (TCA cycle); Fatty acid degradation; Mycolic acid biosynthesis; beta-Alanine metabolism; Glycerolipid metabolism; Glycerophospholipid metabolism; Pyruvate metabolism; Lipoic acid metabolism
